One subsystem of Lactobacillus crispatus strain VMC3 (Tjmoutinho/Lactobacillus), a genome-scale metabolic model of Lactobacillus crispatus: 3 reactions and 3 genes.
The model file names no subsystems; reactions are grouped by the subsystem or pathway that their identifiers have in BiGG, VMH, KEGG or MetaCyc, so a group may be only a fragment of its pathway.

1. glutamate racemase, EC 5.1.1.3
   L-Glutamate <-> D-Glutamate  (cytosol)
   Genes: 47770_._28_._peg_._522 or 47770_._28_._peg_._2216

2. UDP-N-acetylmuramoyl-L-alanine:D-glutamate ligase(ADP-forming), EC 6.3.2.9
   ATP + D-Glutamate + UDP-N-acetylmuramoyl-L-alanine -> ADP + Phosphate + H+ + UDP-N-acetylmuramoyl-L-alanyl-D-glutamate  (cytosol)
   Genes: 47770_._28_._peg_._2261

3. UDP-N-acetylmuramate:L-alanine ligase (ADP-forming), EC 6.3.2.8
   ATP + L-Alanine + UDP-MurNAc -> ADP + Phosphate + H+ + UDP-N-acetylmuramoyl-L-alanine  (cytosol)

Subsystem: D-Glutamine and D-glutamate metabolism